One subsystem of AGORA2 Acinetobacter baumannii NIPH 146, a genome-scale metabolic model of Acinetobacter baumannii NIPH 146, version 2.01: 19 reactions and 22 genes.

reaction | equation | compartment | EC | gene rule | PMID
succinate dehyrdogenase | FADH2 + Ubiquinone-8 <-> FAD + Ubiquinol-8 | cytosol | 1.3.99.1 | (F979_RS21250 and F979_RS21255) or F979_RS21265 or F979_RS21260 | -
3-Carboxy-1-hydroxypropyl-ThPP:lipoamide | 3-Carboxy-1-hydroxypropyl-ThPP + lipoamide <-> S-Succinyldihydrolipoamide + Thiamine diphosphate | cytosol | 1.2.4.2 | 1217639.3.3409_13.peg or 1217639.3.3410_12.peg or 1217639.3.3411_11.peg | -
2-oxoglutarate dehydrogenase | 2-Oxoglutarate + H+ + Thiamine diphosphate -> 3-Carboxy-1-hydroxypropyl-ThPP + CO2 | cytosol | 1.2.4.2 | 1217639.3.3409_13.peg or 1217639.3.3410_12.peg or 1217639.3.3411_11.peg | -
aconitase (half-reaction A, Citrate hydro-lyase) | Citrate <-> cis-Aconitate + H2O | cytosol | 4.2.1.3 | F979_RS18165 or (F979_RS18165 and F979_RS09540) | -
aconitase (half-reaction B, Isocitrate hydro-lyase) | cis-Aconitate + H2O <-> Isocitrate | cytosol | 4.2.1.3 | F979_RS18165 or (F979_RS09540 and F979_RS18165) | -
Isocitrate Dehydrogenase (NADP) | Isocitrate + NADP+ -> 2-Oxoglutarate + CO2 + NADPH | cytosol | 1.1.1.42 | 1217639.3.3216_7.peg or 1217639.3.3218_10.peg or 1217639.3.3218_10.peg | -
Isocitrate lyase | Isocitrate -> glyoxylate + Succinate | cytosol | 4.1.3.1 | 1217639.3.1451_41.peg | -
succinate dehydrogenase | FAD + Succinate -> FADH2 + Fumarate | cytosol | - | - | -
fumarate reductase | Fumarate + Ubiquinol-8 -> Ubiquinone-8 + Succinate | cytosol | 1.3.99.1 | - | -
succinate dehydrogenase (irreversible) | Ubiquinone-8 + Succinate -> Fumarate + Ubiquinol-8 | cytosol | 1.3.5.2 | 1217639.3.3414_33.peg or 1217639.3.3415_29.peg | -
Fumarase | Fumarate + H2O <-> L-malate | cytosol | 4.2.1.2 | 1217639.3.2635_36.peg or 1217639.3.993_34.peg | -
(S)-Malate:FAD oxidoreductase, irreversible | FAD + L-malate -> FADH2 + Oxaloacetate | cytosol | - | F979_RS11175 | -
citrate synthase | Acetyl-CoA + H2O + Oxaloacetate -> Citrate + CoA + H+ | cytosol | 2.3.3.1, 2.3.3.16, 2.3.3.3 | - | -
Oxaloacetate synthase, reversible | Citrate + CoA + H+ <-> Acetyl-CoA + H2O + Oxaloacetate | cytosol | 2.3.3.1, 2.3.3.3, 4.1.3.7 | 1217639.3.3416.peg | -
Malate Dehydrogenase | L-malate + NAD+ <-> H+ + NADH + Oxaloacetate | cytosol | 1.1.1.299, 1.1.1.37 | 1217639.3.7_38.peg | -
malic enzyme (NAD) | L-malate + NAD+ -> CO2 + NADH + Pyruvate | cytosol | 1.1.1.38 | F979_RS07430 | -
succinate dehydrogenase (irreversible) (menaquinone8) | Menaquinone 8 + Succinate -> Fumarate + Menaquinol 8 | cytosol | - | 1217639.3.3414_33.peg or 1217639.3.3415_29.peg | -
succinyl-CoA synthetase (ADP-forming) | ATP + CoA + Succinate <-> ADP + phosphate + Succinyl-CoA | cytosol | 6.2.1.5 | 1217639.3.3407_20.peg or 1217639.3.3408_21.peg | -
succinyl-CoA:enzyme N6-(dihydrolipoyl)lysine S-succinyltransferase, irreversible | dihydrolipoamide + Succinyl-CoA -> S-Succinyldihydrolipoamide + CoA | cytosol | - | 1217639.3.3409_13.peg or 1217639.3.3410_12.peg or 1217639.3.3411_11.peg | -

Genes: 1217639.3.3409_13.peg, 1217639.3.3410_12.peg, 1217639.3.3411_11.peg, F979_RS18165, F979_RS09540, 1217639.3.2635_36.peg, 1217639.3.993_34.peg, 1217639.3.3216_7.peg, 1217639.3.3218_10.peg, 1217639.3.1451_41.peg, F979_RS11175, 1217639.3.7_38.peg, F979_RS07430, 1217639.3.3416.peg, F979_RS21250, F979_RS21255, F979_RS21265, F979_RS21260, 1217639.3.3414_33.peg, 1217639.3.3415_29.peg, 1217639.3.3407_20.peg, 1217639.3.3408_21.peg

Subsystem: Citric acid cycle